De Novo Triacylglycerol Biosynthesis TG(19:0/a-21:0/i-19:0) (SMP0101679, PW102719)

Organism: Mus musculus
Category: Metabolic

Description:
A triglyceride (TG, triacylglycerol, TAG, or triacylglyceride) is an ester derived from glycerol and three fatty acids. Triglycerides are the main constituents of body fat in humans and other animals, as well as vegetable fat. They are also present in the blood to enable the bidirectional transference of adipose fat and blood glucose from the liver, and are a major component of human skin oils (Wikipedia). De novo biosynthesis of triglycerides is also known as the phosphatidic acid pathway, and it is mainly associated with the liver and adipose tissue. All membrane-localized enzymes are coloured dark green in the image. First, dihydroxyacetone phosphate (or glycerone phosphate) from glycolysis is used by the cytosolic enzyme glycerol-3-phosphate dehydrogenase [NAD(+)] to synthesize sn-glycerol 3-phosphate. Second, the mitochondrial outer membrane enzyme glycerol-3-phosphate acyltransferase esterifies an acyl-group to the sn-1 position of sn-glycerol 3-phosphate to form 1-acyl-sn-glycerol 3-phosphate (lysophosphatidic acid or LPA). The next three steps are localized to the endoplasmic reticulum membrane. The enzyme 1-acyl-sn-glycerol-3-phosphate acyltransferase converts LPA into phosphatidic acid (1,2-diacyl-sn-glycerol 3-phosphate) by esterifying an acyl-group to the sn-2 position of the glycerol backbone. Next, magnesium-dependent phosphatidate phosphatase catalyzes the conversion of phosphatidic acid into diacylglycerol. Last, the enzyme diacylglycerol O-acyltransferase synthesizes triacylglycerol from diacylglycerol and a fatty acyl-CoA.

Reactions and transport:
1. NADH + Dihydroxyacetone phosphate + Hydrogen Ion => NAD + Glycerol 3-phosphate; catalyst: Glycerol-3-phosphate dehydrogenase [NAD(+)], cytoplasmic (Gpd1)
2. Nonadecanoyl-CoA + Glycerol 3-phosphate => Coenzyme A + LPA(19:0/0:0); catalyst: Glycerol-3-phosphate acyltransferase 1, mitochondrial (Gpam)
3. Transport: LPA(19:0/0:0) [Mitochondrial Outer Membrane] => LPA(19:0/0:0) [Endoplasmic Reticulum Membrane]
4. Anteisoheneicosanoyl-CoA + LPA(19:0/0:0) => Coenzyme A + PA(19:0/a-21:0); catalyst: 1-acyl-sn-glycerol-3-phosphate acyltransferase beta (Agpat2)
5. Water + PA(19:0/a-21:0) => DG(19:0/a-21:0/0:0) + Phosphate; catalyst: Phosphatidate phosphatase LPIN1 (Lpin1)
6. DG(19:0/a-21:0/0:0) + Isononadecanoyl-CoA => Coenzyme A + TG(19:0/a-21:0/i-19:0); catalyst: Diacylglycerol O-acyltransferase 1 (Dgat1)

Linked pathways:
Glycolysis via Dihydroxyacetone phosphate

Proteins:
Diacylglycerol O-acyltransferase 1 (Dgat1, Q9Z2A7); Glycerol-3-phosphate acyltransferase 1, mitochondrial (Gpam, Q61586); Phosphatidate phosphatase LPIN1 (Lpin1, Q91ZP3); 1-acyl-sn-glycerol-3-phosphate acyltransferase beta (Agpat2, Q8K3K7); Glycerol-3-phosphate dehydrogenase [NAD(+)], cytoplasmic (Gpd1, P13707)

Metabolites:
Anteisoheneicosanoyl-CoA; Coenzyme A; DG(19:0/a-21:0/0:0); Dihydroxyacetone phosphate; Glycerol 3-phosphate; Hydrogen Ion; Isononadecanoyl-CoA; LPA(19:0/0:0); NAD; NADH; Nonadecanoyl-CoA; PA(19:0/a-21:0); Phosphate; TG(19:0/a-21:0/i-19:0); Water